BiGGr 562_61704: Murein Recycling
Organism: Escherichia coli (genome 562.61704)
5 reactions and 5 genes.
The model file names no subsystems; reactions are grouped by the subsystem or pathway that their identifiers have in BiGG, VMH, KEGG or MetaCyc, so a group may be only a fragment of its pathway.

reaction | equation | compartment | EC | gene rule | PMID
ACGAMK: N-acetylglucosamine kinase | N-acetyl-D-glucosamine + ATP(4-) => N-acetyl-D-glucosamine 6-phosphate(2-) + ADP(3-) + hydron | cytosol | 2.7.1.59 | DLCMBDNF_02897 | -
ALAGLUE: L-alanyl-gamma-glutamate epimerase | L-alanyl-D-glutamate(1-) <=> L-alanyl-L-glutamate(1-) | cytosol | 5.1.1.20 | DLCMBDNF_02708 | -
LALGP: L-alanyl-gamma-L-glutamate peptidase | L-alanyl-L-glutamate(1-) + H2O => L-alanine + L-glutamate(1-) | cytosol | 3.4.13.18 | DLCMBDNF_03810 | -
ANHMK: 1,6-anhydrous-N-Acetylmuramate kinase | 1,6-anhydro-N-acetyl-beta-muramate + ATP(4-) + H2O => N-acetyl-beta-muramate 6-phosphate + ADP(3-) + hydron | cytosol | - | DLCMBDNF_02390 | -
ALAALAD: D-alanine-D-alanine dipeptidase | D-alanyl-D-alanine zwitterion + H2O => 2 D-alanine | cytosol | 3.4.13.22 | DLCMBDNF_02572 | -

Genes: DLCMBDNF_02897, DLCMBDNF_02708, DLCMBDNF_03810, DLCMBDNF_02390, DLCMBDNF_02572